Nucleotide Salvage Pathway in an organism or community that the file does not name
Subsystem of SRR9205657.asm1 (Gibbons-Lab/2021_microbiome_course_data), a genome-scale metabolic model of an organism or community that the file does not name. It holds 119 reactions and 61 genes.
The model file names no subsystems; reactions are grouped by the subsystem or pathway that their identifiers have in BiGG, VMH, KEGG or MetaCyc, so a group may be only a fragment of its pathway.

reaction | equation | compartment | EC | gene rule | PMID
3NTD4pp: 3'-nucleotidase (CMP) (periplasm) | 3 CMP + H2O → Cytidine + Phosphate | periplasm | 3.1.3.6 | k141_122_216 | -
3NTD7pp: 3'-nucleotidase (AMP) (periplasm) | 3 AMP + H2O → Adenosine + Phosphate | periplasm | 3.1.3.6 | k141_122_216 | -
ADK1: Adenylate kinase | AMP + ATP ⇌ 2 ADP | cytosol | 2.7.4.3 | k141_102_201 | -
ADK3: Adentylate kinase (GTP) | AMP + GTP ⇌ ADP + GDP | cytosol | 2.7.4.10, 2.7.4.4 | k141_102_201 | -
ADNCYC: Adenylate cyclase | ATP → CAMP + Diphosphate | cytosol | 4.6.1.1 | - | -
PDE1: 3',5'-cyclic-nucleotide phosphodiesterase | CAMP + H2O → AMP + H+ | cytosol | 3.1.4.17, 3.1.4.53 | k141_122_5 | -
ADPRDP: ADPribose diphosphatase | ADPribose + H2O → AMP + 2 H+ + Alpha-D-Ribose 5-phosphate | cytosol | 3.6.1.13 | k141_125_51 | -
AMPN: AMP nucleosidase | AMP + H2O → Adenine + Alpha-D-Ribose 5-phosphate | cytosol | 3.2.2.4 | k141_21_5 | -
ADPT: Adenine phosphoribosyltransferase | Adenine + 5-Phospho-alpha-D-ribose 1-diphosphate → AMP + Diphosphate | cytosol | 2.4.2.7, 2.4.2.8 | k141_102_202 or k141_123_2 or k141_128_81 or k141_62_125 | -
PUNP1: Purine-nucleoside phosphorylase (Adenosine) | Adenosine + Phosphate ⇌ Adenine + Alpha-D-Ribose 1-phosphate | cytosol | 2.4.2.1 | k141_15_27 or k141_86_41 | -
PUNP2: Purine-nucleoside phosphorylase (Deoxyadenosine) | Deoxyadenosine + Phosphate ⇌ 2-Deoxy-D-ribose 1-phosphate + Adenine | cytosol | 2.4.2.1 | k141_15_27 or k141_86_41 | -
DURIPP: Deoxyuridine phosphorylase | Deoxyuridine + Phosphate ⇌ 2-Deoxy-D-ribose 1-phosphate + Uracil | cytosol | 2.4.2.1, 2.4.2.2, 2.4.2.3, 2.4.2.4 | k141_15_27 or k141_86_41 | -
PUNP4: Purine-nucleoside phosphorylase (Deoxyguanosine) | Deoxyguanosine + Phosphate ⇌ 2-Deoxy-D-ribose 1-phosphate + Guanine | cytosol | 2.4.2.1, 2.4.2.4 | k141_15_27 or k141_86_41 | -
PUNP6: Purine-nucleoside phosphorylase (Deoxyinosine) | Deoxyinosine + Phosphate ⇌ 2-Deoxy-D-ribose 1-phosphate + Hypoxanthine | cytosol | 2.4.2.1, 2.4.2.4 | k141_15_27 or k141_86_41 | -
TMDPP: Thymidine phosphorylase | Phosphate + Thymidine ⇌ 2-Deoxy-D-ribose 1-phosphate + Thymine | cytosol | 2.4.2.2, 2.4.2.4 | k141_15_27 | -
HXPRT: Hypoxanthine phosphoribosyltransferase (Hypoxanthine) | Hypoxanthine + 5-Phospho-alpha-D-ribose 1-diphosphate → IMP + Diphosphate | cytosol | 2.4.2.8 | k141_102_202 | -
NTD11: 5'-nucleotidase (IMP) | H2O + IMP → Inosine + Phosphate | cytosol | 3.1.3.5, 3.1.3.99 | k141_122_216 | -
PUNP5: Purine-nucleoside phosphorylase (Inosine) | Inosine + Phosphate ⇌ Hypoxanthine + Alpha-D-Ribose 1-phosphate | cytosol | 2.4.2.1, 2.4.2.15 | k141_15_27 or k141_86_41 | -
PUNP3: Purine-nucleoside phosphorylase (Guanosine) | Guanosine + Phosphate ⇌ Guanine + Alpha-D-Ribose 1-phosphate | cytosol | 2.4.2.1, 2.4.2.15 | k141_15_27 or k141_86_41 | -
GUAD: Guanine deaminase | Guanine + H2O + H+ → Ammonium + Xanthine | cytosol | 3.5.4.3 | k141_62_7 | -
PUNP7: Purine-nucleoside phosphorylase (Xanthosine) | Phosphate + Xanthosine ⇌ Alpha-D-Ribose 1-phosphate + Xanthine | cytosol | 2.4.2.-, 2.4.2.1 | k141_15_27 | -
XPPT: Xanthine phosphoribosyltransferase | 5-Phospho-alpha-D-ribose 1-diphosphate + Xanthine → Diphosphate + Xanthosine 5'-phosphate | cytosol | 2.4.2.22, 2.4.2.8 | k141_102_202 or k141_62_125 | -
NTD10: 5'-nucleotidase (XMP) | H2O + Xanthosine 5'-phosphate → Phosphate + Xanthosine | cytosol | 3.1.3.5 | k141_111_72 or k141_122_216 | -
GUAPRT: Guanine phosphoribosyltransferase | Guanine + 5-Phospho-alpha-D-ribose 1-diphosphate → GMP + Diphosphate | cytosol | 2.4.2.22, 2.4.2.7, 2.4.2.8 | k141_102_202 or k141_123_2 or k141_128_81 | -
GK1: Guanylate kinase (GMP:ATP) | ATP + GMP ⇌ ADP + GDP | cytosol | 2.7.4.8 | k141_137_9 | -
NTD9: 5'-nucleotidase (GMP) | GMP + H2O → Guanosine + Phosphate | cytosol | 3.1.3.5 | k141_111_72 or k141_122_216 or k141_166_118 | -
DURADx: Dihydrouracil dehydrogenase (NAD) | 5,6-dihydrouracil + NAD+ ⇌ H+ + NADH + Uracil | cytosol | 1.3.1.1 | k141_72_40 | -
UPPRT: Uracil phosphoribosyltransferase | 5-Phospho-alpha-D-ribose 1-diphosphate + Uracil → Diphosphate + UMP | cytosol | 2.4.2.9 | k141_4_32 | -
NTD2: 5'-nucleotidase (UMP) | H2O + UMP → Phosphate + Uridine | cytosol | 3.1.3.5 | k141_111_72 or k141_122_216 | -
URIK1: Uridine kinase  ATPUridine | ATP + Uridine → ADP + H+ + UMP | cytosol | 2.7.1.213, 2.7.1.48 | k141_111_110 or k141_65_59 | -
UMPK: UMP kinase | ATP + UMP ⇌ ADP + UDP | cytosol | 2.7.4.14, 2.7.4.22, 2.7.4.4 | k141_41_173 or k141_72_42 or k141_8_121 or (k141_41_173 and k141_8_121) | -
URIK2: Uridine kinase (GTP:Uridine) | GTP + Uridine → GDP + H+ + UMP | cytosol | 2.7.1.48 | k141_111_110 or k141_65_59 | -
AP4AS: Ap4A synthetase | 2 ATP + H+ → P1,P4-Bis(5'-adenosyl) tetraphosphate + Diphosphate | cytosol | 2.7.7 | k141_146_43 or k141_41_53 | -
AP4AH: Ap4A hydrolase | P1,P4-Bis(5'-adenosyl) tetraphosphate + H2O → 2 ADP + 2 H+ | cytosol | 3.6.1.41 | - | -
ATPHs: ATP amine hydrolysis (spontaneous) | ATP + H2O + H+ → ITP + Ammonium | cytosol | 3.5.4.17, 3.5.4.18 | none (spontaneous) | -
ADK4: Adentylate kinase (ITP) | AMP + ITP ⇌ ADP + IDP | cytosol | - | k141_102_201 | -
NTP10: Nucleoside-triphosphatase (ITP) | H2O + ITP → H+ + IDP + Phosphate | cytosol | 3.6.1.5 | k141_41_183 | -
NTPP9: Nucleoside triphosphate pyrophosphorylase (itp) | H2O + ITP → H+ + IMP + Diphosphate | cytosol | 3.6.1.-, 3.6.1.8, 3.6.1.9 | k141_123_155 or k141_50_11 | -
CSND: Cytosine deaminase | Cytosine + H2O + H+ → Ammonium + Uracil | cytosol | 3.5.4.1 | k141_41_165 | -
CYTK1: Cytidylate kinase (CMP) | ATP + CMP ⇌ ADP + CDP | cytosol | 2.7.4.14, 2.7.4.25 | k141_72_42 or k141_8_121 | -
NDPK3: Nucleoside-diphosphate kinase (ATP:CDP) | ATP + CDP ⇌ ADP + CTP | cytosol | 2.7.4.6 | k141_102_201 or k141_45_48 | -
NTP5: Nucleoside-triphosphatase (CTP) | CTP + H2O → CDP + H+ + Phosphate | cytosol | 3.6.1.15, 3.6.1.5 | k141_41_183 | -
PYK4: Pyruvate kinase(4) | CDP + H+ + Phosphoenolpyruvate → CTP + Pyruvate | cytosol | 2.7.1.40 | k141_29_75 | -
NTPP4: Nucleoside triphosphate pyrophosphorylase (ctp) | CTP + H2O → CMP + H+ + Diphosphate | cytosol | 3.6.1.65, 3.6.1.8, 3.6.1.9 | k141_122_259 or k141_50_11 | -
RNTR3: Ribonucleoside triphosphate reductase  CTP | CTP + Reduced thioredoxin → DCTP + H2O + Oxidized thioredoxin | cytosol | 1.17.4.2 | k141_136_14 or k141_41_145 | -
DCTPD: DCTP deaminase | DCTP + H2O + H+ → DUTP + Ammonium | cytosol | 3.5.4.13 | k141_72_56 | -
DUTPDP: DUTP diphosphatase | DUTP + H2O → DUMP + H+ + Diphosphate | cytosol | 3.6.1.-, 3.6.1.23, 3.6.1.9 | k141_152_15 or k141_50_11 | -
NTD1: 5'-nucleotidase (dUMP) | DUMP + H2O → Deoxyuridine + Phosphate | cytosol | 3.1.3.5, 3.1.3.89 | k141_111_72 or k141_122_216 or k141_166_118 | -
DURIK1: Deoxyuridine kinase (ATP:Deoxyuridine) | ATP + Deoxyuridine → ADP + DUMP + H+ | cytosol | 2.7.1.145, 2.7.1.21 | k141_41_203 | -
TMDS: Thymidylate synthase | DUMP + 5,10-Methylenetetrahydrofolate → 7,8-Dihydrofolate + DTMP | cytosol | 2.1.1.45 | k141_8_143 | -
DTMPK: DTMP kinase | ATP + DTMP ⇌ ADP + DTDP | cytosol | 2.7.4.12, 2.7.4.13, 2.7.4.9 | - | -
NDPK4: Nucleoside-diphosphate kinase (ATP:dTDP) | ATP + DTDP ⇌ ADP + DTTP | cytosol | 2.7.4.6 | k141_102_201 or k141_45_48 | -
NTPP7: Nucleoside triphosphate pyrophosphorylase (dttp) | DTTP + H2O → DTMP + H+ + Diphosphate | cytosol | 3.6.1.19, 3.6.1.9 | k141_50_11 or k141_97_159 | -
NTD5: 5'-nucleotidase (dTMP) | DTMP + H2O → Phosphate + Thymidine | cytosol | 3.1.3.35, 3.1.3.5, 3.1.3.89 | k141_111_72 or k141_122_216 or k141_166_118 | -
TMDK1: Thymidine kinase (ATP:thymidine) | ATP + Thymidine → ADP + DTMP + H+ | cytosol | 2.7.1.145, 2.7.1.21 | k141_41_203 | -
URIDK2r: Uridylate kinase (dUMP) | ATP + DUMP ⇌ ADP + DUDP | cytosol | 2.7.4.13, 2.7.4.4, 2.7.4.9 | k141_41_173 or k141_8_121 | -
NDPK6: Nucleoside-diphosphate kinase (ATP:dUDP) | ATP + DUDP ⇌ ADP + DUTP | cytosol | 2.7.4.6 | k141_102_201 or k141_45_48 | -
NDPK7: Nucleoside-diphosphate kinase (ATP:dCDP) | ATP + DCDP ⇌ ADP + DCTP | cytosol | 2.7.4.6 | k141_102_201 or k141_45_48 | -
NTPP3: Nucleoside triphosphate pyrophosphorylase (dctp) | DCTP + H2O → DCMP + H+ + Diphosphate | cytosol | 3.6.1.12, 3.6.1.65, 3.6.1.9 | k141_122_259 or k141_50_11 | -
CYTK2: Cytidylate kinase (dCMP) | ATP + DCMP ⇌ ADP + DCDP | cytosol | 2.7.4.13, 2.7.4.14, 2.7.4.25 | k141_8_121 | -
NTD3: 5'-nucleotidase (dCMP) | DCMP + H2O → Deoxycytidine + Phosphate | cytosol | 3.1.3.5, 3.1.3.89 | k141_111_72 or k141_122_216 or k141_166_118 | -
DCYTD: Deoxycytidine deaminase | Deoxycytidine + H2O + H+ → Deoxyuridine + Ammonium | cytosol | 3.5.4.5 | k141_72_56 or k141_97_29 | -
RNTR3c: Ribonucleoside-triphosphate reductase (CTP) (flavodoxin) | CTP + Flavodoxin (reduced) - obsolete → DCTP + Flavodoxin (oxidized) - obsolete + H2O | cytosol | - | k141_136_14 or (k141_136_14 and k141_62_2) or (k141_136_14 and k141_78_19) | -
RNDR3: Ribonucleoside-diphosphate reductase (CDP) | CDP + Reduced thioredoxin → DCDP + H2O + Oxidized thioredoxin | cytosol | 1.17.4.1 | k141_143_10 or k141_166_104 or k141_25_14 or k141_41_145 or k141_41_83 or k141_65_21 or (k141_166_104 and k141_41_145) or (k141_166_104 and k141_65_21) | -
DGUNC: Diguanylate cyclase | 2 GTP → Cyclic diguanosine monophosphate + 2 Diphosphate | cytosol | - | k141_106_74 or k141_119_40 or k141_147_15 or k141_78_26 or k141_84_7 | -
GTPH1: GTP diphosphohydrolase | GTP + 2 H2O → GMP + 2 H+ + 2 Phosphate | cytosol | 3.6.1.5 | k141_122_222 | -
GTPHs: GTP amine hydrolysis (spontaneous) | GTP + H2O + H+ → Ammonium + XTP | cytosol | - | none (spontaneous) | -
NTPP11: Nucleoside triphosphate pyrophosphorylase (xtp) | H2O + XTP → H+ + Diphosphate + Xanthosine 5'-phosphate | cytosol | 3.6.1.-, 3.6.1.66 | k141_123_155 or k141_50_11 | -
GUACYC: Guanylate cyclase | GTP → 3',5'-Cyclic GMP + Diphosphate | cytosol | 4.6.1.1, 4.6.1.2 | k141_78_26 | -
PDE4: 3',5'-cyclic-nucleotide phosphodiesterase | 3',5'-Cyclic GMP + H2O → GMP + H+ | cytosol | 3.1.4.17, 3.1.4.35 | k141_122_5 | -
LDGUNPD: Linear diguanylate phosphodiesterase | 5-Phosphoguanylyl(3->5)guanosine + H2O → 2 GMP + H+ | cytosol | - | - | -
NDPK1: Nucleoside-diphosphate kinase (ATP:GDP) | ATP + GDP ⇌ ADP + GTP | cytosol | 2.7.4.6 | k141_102_201 or k141_45_48 | -
NDPK2: Nucleoside-diphosphate kinase (ATP:UDP) | ATP + UDP ⇌ ADP + UTP | cytosol | 2.7.4.6 | k141_102_201 or k141_45_48 | -
NTPP8: Nucleoside triphosphate pyrophosphorylase (utp) | H2O + UTP → H+ + Diphosphate + UMP | cytosol | 3.6.1.8, 3.6.1.9 | k141_50_11 or k141_97_159 | -
RNTR4: Ribonucleoside triphosphate reductase  UTP | Reduced thioredoxin + UTP → DUTP + H2O + Oxidized thioredoxin | cytosol | 1.17.4.2 | k141_136_14 or k141_41_145 | -
RNTR4c: Ribonucleoside-triphosphate reductase (UTP) (flavodoxin) | Flavodoxin (reduced) - obsolete + UTP → DUTP + Flavodoxin (oxidized) - obsolete + H2O | cytosol | - | k141_136_14 or (k141_136_14 and k141_62_2) or (k141_136_14 and k141_78_19) | -
NNATr: Nicotinate-nucleotide adenylyltransferase | ATP + H+ + Nicotinate D-ribonucleotide ⇌ Deamino-NAD+ + Diphosphate | cytosol | 2.7.7.1, 2.7.7.18 | k141_137_8 | -
NTD10pp: 5'-nucleotidase (XMP) | H2O + Xanthosine 5'-phosphate → Phosphate + Xanthosine | periplasm | 3.1.3.5 | k141_111_72 | -
NTD12pp: 5'-nucleotidase (dIMP) (periplasm) | DIMP C10H12N4O7P + H2O → Deoxyinosine + Phosphate | periplasm | - | k141_111_72 | -
NTD1pp: 5'-nucleotidase (dUMP) | DUMP + H2O → Deoxyuridine + Phosphate | periplasm | 3.1.3.5, 3.1.3.89 | k141_111_72 | -
NTD2pp: 5'-nucleotidase (UMP) | H2O + UMP → Phosphate + Uridine | periplasm | 3.1.3.5 | k141_111_72 | -
NTD3pp: 5'-nucleotidase (dCMP) | DCMP + H2O → Deoxycytidine + Phosphate | periplasm | 3.1.3.5, 3.1.3.89 | k141_111_72 | -
NTD4: 5'-nucleotidase (CMP) | CMP + H2O → Cytidine + Phosphate | cytosol | 3.1.3.5, 3.1.3.91 | k141_111_72 or k141_122_216 | -
CYTD: Cytidine deaminase | Cytidine + H2O + H+ → Ammonium + Uridine | cytosol | 3.5.4.5 | k141_97_29 | -
CYTDK1: ATP:cytidine 5'-phosphotransferase | ATP + Cytidine → ADP + CMP + H+ | cytosol | 2.7.1.213, 2.7.1.48 | k141_111_110 or k141_65_59 | -
CYTDK2: Cytidine kinase (GTP) | Cytidine + GTP → CMP + GDP + H+ | cytosol | 2.7.1.213, 2.7.1.48 | k141_111_110 or k141_65_59 | -
NTD5pp: 5'-nucleotidase (dTMP) | DTMP + H2O → Phosphate + Thymidine | periplasm | 3.1.3.35, 3.1.3.5, 3.1.3.89 | k141_111_72 | -
NTD6pp: 5'-nucleotidase (dAMP) | DAMP + H2O → Deoxyadenosine + Phosphate | periplasm | 3.1.3.5, 3.1.3.89 | k141_111_72 | -
NTD7: 5'-nucleotidase (AMP) | AMP + H2O → Adenosine + Phosphate | cytosol | 3.1.3.5 | k141_111_72 or k141_122_216 or k141_166_118 | -
ADA: Adenosine deaminase | Adenosine + H2O + H+ → Inosine + Ammonium | cytosol | 3.5.4.4 | k141_41_165 | -
ADNK1: Adenosine kinase | Adenosine + ATP → ADP + AMP + H+ | cytosol | 2.7.1.20, 2.7.1.74 | k141_102_201 or k141_4_23 | -
NTD8pp: 5'-nucleotidase (dGMP) | DGMP + H2O → Deoxyguanosine + Phosphate | periplasm | 3.1.3.5, 3.1.3.89 | k141_111_72 | -
NTP3: Nucleoside-triphosphatase (GTP) | GTP + H2O → GDP + H+ + Phosphate | cytosol | 3.6.1.15, 3.6.1.5, 3.6.5.1, 3.6.5.2, 3.6.5.3, 3.6.5.4, 3.6.5.5, 3.6.5.6 | k141_122_177 or k141_152_71 or k141_170_62 or k141_41_183 or k141_41_191 or (k141_123_155 and k141_170_62 and k141_170_74 and k141_41_105) | -
NTPP2: Nucleoside triphosphate pyrophosphorylase (gtp) | GTP + H2O → GMP + H+ + Diphosphate | cytosol | 3.6.1.-, 3.6.1.8, 3.6.1.9 | k141_125_51 or k141_50_11 | -
NTPP6: Nucleoside triphosphate pyrophosphorylase (atp) | ATP + H2O → AMP + H+ + Diphosphate | cytosol | 3.6.1.8, 3.6.1.9 | k141_50_11 | -
NTPTP2: Nucleoside triphosphate tripolyhydrolase | GTP + H2O → Guanosine + Inorganic triphosphate | cytosol | - | k141_152_16 | -
PYK2: Pyruvate kinase(2) | H+ + Phosphoenolpyruvate + UDP → Pyruvate + UTP | cytosol | 2.7.1.40 | k141_29_75 | -
PYK3: Pyruvate kinase(3) | GDP + H+ + Phosphoenolpyruvate → GTP + Pyruvate | cytosol | 2.7.1.40 | k141_29_75 | -
RNDR1: Ribonucleoside-diphosphate reductase (ADP) | ADP + Reduced thioredoxin → DADP + H2O + Oxidized thioredoxin | cytosol | 1.17.4.1 | k141_143_10 or k141_166_104 or k141_25_14 or k141_41_145 or k141_41_83 or k141_65_21 or (k141_166_104 and k141_41_145) or (k141_166_104 and k141_65_21) | -
DADK: Deoxyadenylate kinase | ATP + DAMP ⇌ ADP + DADP | cytosol | 2.7.4.11, 2.7.4.13, 2.7.4.3 | k141_102_201 | -
NDPK8: Nucleoside-diphosphate kinase (ATP:dADP) | ATP + DADP ⇌ ADP + DATP | cytosol | 2.7.4.6 | k141_102_201 or k141_45_48 | -
DATPHs: DATP amine hydrolysis (spontaneous) | DATP + H2O + H+ → DITP(4-) + Ammonium | cytosol | - | none (spontaneous) | -
NTP11: Nucleoside-triphosphatase (dITP) | DITP(4-) + H2O → DIDP; 2'-deoxyinosine-5'-diphosphate(3-) + H+ + Phosphate | cytosol | - | k141_123_155 | -
NTPP10: Nucleoside triphosphate pyrophosphorylase (ditp) | DITP(4-) + H2O → DIMP C10H12N4O7P + H+ + Diphosphate | cytosol | 3.6.1.-, 3.6.1.66 | k141_123_155 or k141_50_11 | -
NTD12: 5'-nucleotidase (dIMP) | DIMP C10H12N4O7P + H2O → Deoxyinosine + Phosphate | cytosol | - | k141_122_216 or k141_166_118 | -
NTPP5: Nucleoside triphosphate pyrophosphorylase (datp) | DATP + H2O → DAMP + H+ + Diphosphate | cytosol | 3.6.1.19, 3.6.1.9 | k141_50_11 | -
NTD6: 5'-nucleotidase (dAMP) | DAMP + H2O → Deoxyadenosine + Phosphate | cytosol | 3.1.3.5, 3.1.3.89 | k141_111_72 or k141_122_216 or k141_166_118 | -
DADA: Deoxyadenosine deaminase | Deoxyadenosine + H2O + H+ → Deoxyinosine + Ammonium | cytosol | 3.5.4.4 | k141_41_165 | -
RNDR2: Ribonucleoside-diphosphate reductase (GDP) | GDP + Reduced thioredoxin → DGDP + H2O + Oxidized thioredoxin | cytosol | 1.17.4.1 | k141_143_10 or k141_166_104 or k141_25_14 or k141_41_145 or k141_41_83 or k141_65_21 or (k141_166_104 and k141_41_145) or (k141_166_104 and k141_65_21) | -
DGK1: Deoxyguanylate kinase (dGMP:ATP) | ATP + DGMP ⇌ ADP + DGDP | cytosol | 2.7.4.12, 2.7.4.13, 2.7.4.8 | k141_137_9 | -
NDPK5: Nucleoside-diphosphate kinase (ATP:dGDP) | ATP + DGDP ⇌ ADP + DGTP | cytosol | 2.7.4.6 | k141_102_201 or k141_45_48 | -
NTPP1: Nucleoside triphosphate pyrophosphorylase (dgtp) | DGTP + H2O → DGMP + H+ + Diphosphate | cytosol | 3.6.1.-, 3.6.1.19, 3.6.1.9 | k141_125_51 or k141_50_11 | -
NTD8: 5'-nucleotidase (dGMP) | DGMP + H2O → Deoxyguanosine + Phosphate | cytosol | 3.1.3.5, 3.1.3.89 | k141_111_72 or k141_122_216 or k141_166_118 | -
NTPTP1: Nucleoside triphosphate tripolyhydrolase | DGTP + H2O → Deoxyguanosine + Inorganic triphosphate | cytosol | 3.1.5.1 | k141_152_16 | -
RNDR4: Ribonucleoside-diphosphate reductase (UDP) | Reduced thioredoxin + UDP → DUDP + H2O + Oxidized thioredoxin | cytosol | 1.17.4.1 | k141_143_10 or k141_166_104 or k141_25_14 or k141_41_145 or k141_41_83 or k141_65_21 or (k141_166_104 and k141_41_145) or (k141_166_104 and k141_65_21) | -
RNTR1: Ribonucleoside triphosphate reductase  ATP | ATP + Reduced thioredoxin → DATP + H2O + Oxidized thioredoxin | cytosol | 1.17.4.2 | k141_136_14 or k141_41_145 | -
RNTR1c: Ribonucleoside-triphosphate reductase (ATP) (flavodoxin) | ATP + Flavodoxin (reduced) - obsolete → DATP + Flavodoxin (oxidized) - obsolete + H2O | cytosol | - | k141_136_14 or (k141_136_14 and k141_62_2) or (k141_136_14 and k141_78_19) | -
RNTR2: Ribonucleoside triphosphate reductase  GTP | GTP + Reduced thioredoxin → DGTP + H2O + Oxidized thioredoxin | cytosol | 1.17.4.2 | k141_136_14 or k141_41_145 | -
RNTR2c: Ribonucleoside-triphosphate reductase (GTP) (flavodoxin) | Flavodoxin (reduced) - obsolete + GTP → DGTP + Flavodoxin (oxidized) - obsolete + H2O | cytosol | - | k141_136_14 or (k141_136_14 and k141_62_2) or (k141_136_14 and k141_78_19) | -